One subsystem of AGORA2 Ruminococcaceae nov ERR1022317, a genome-scale metabolic model of Ruminococcaceae nov ERR1022317, version 2.01: 13 reactions and 15 genes.

- 5-Deoxyadenosine + H2O → 5-deoxyribose + Adenine in the cytosol. 5-deoxyadenosine nuclosidase, no gene assigned.
- N(2)-acetyl-L-ornithine + 2-Oxoglutarate ⇌ 2-acetamido-5-oxopentanoate + L-glutamate in the cytosol. acetylornithine transaminase (EC 2.6.1.11), encoded by ERR1022317.contigs.RAST.CDS.1336 or ERR1022317.contigs.RAST.CDS.463.
- ATP + L-glutamate → ADP + L-Glutamate 5-phosphate in the cytosol. glutamate 5-kinase (EC 2.7.2.11), encoded by ERR1022317.contigs.RAST.CDS.1486.
- L-Glutamate 5-phosphate + H+ + NADPH ⇌ L-Glutamate 5-semialdehyde + NADP+ + phosphate in the cytosol. Glutamate-5-semialdehyde dehydrogenase, reversible (EC 1.2.1.41), encoded by ERR1022317.contigs.RAST.CDS.1484.
- N(2)-acetyl-L-ornithine + L-glutamate ⇌ N-acetyl-L-glutamate(2-) + Ornithine in the cytosol. ornithine transacetylase (EC 2.3.1.35), encoded by ERR1022317.contigs.RAST.CDS.1334.
- N-acetyl-L-glutamate(2-) + ATP → N-acetyl-L-gamma-glutamyl phosphate(3-) + ADP in the cytosol. acetylglutamate kinase (EC 2.7.2.8), encoded by ERR1022317.contigs.RAST.CDS.1335.
- S-Adenosyl-L-methionine + H+ → S-Adenosylmethioninamine + CO2 in the cytosol. Adenosylmethionine Decarboxylase (EC 4.1.1.50), encoded by ERR1022317.contigs.RAST.CDS.841.
- L-arginine + H+ → agmatinium(2+) + CO2 in the cytosol. arginine decarboxylase (EC 4.1.1.19), encoded by ERR1022317.contigs.RAST.CDS.840 or ERR1022317.contigs.RAST.CDS.938.
- agmatinium(2+) + H2O → N-Carbamoylputrescine + Ammonium in the cytosol. Agmantine deiminase (EC 3.5.3.12), encoded by ERR1022317.contigs.RAST.CDS.323.
- 2-Oxoglutarate + erythro-4-hydroxy-L-glutamate(1-) → 4-hydroxy-2-oxoglutarate(2-) + L-glutamate in the cytosol. L-Erythro-4-Hydroxyglutamate:2-Oxoglutarate Aminotransferase (EC 2.6.1.1), encoded by ERR1022317.contigs.RAST.CDS.598 or ERR1022317.contigs.RAST.CDS.2125 or ERR1022317.contigs.RAST.CDS.183.
- 5-Methylthioadenosine + H2O → 5-Methylthio-D-ribose + Adenine in the cytosol. methylthioadenosine nucleosidase (EC 3.2.2.16), encoded by ERR1022317.contigs.RAST.CDS.284 and ERR1022317.contigs.RAST.CDS.284.
- NADP+ + L-proline ⇌ 1-Pyrroline-5-carboxylate + 2 H+ + NADPH in the cytosol. L-ProlineNADP+ 5-oxidoreductase (EC 1.5.1.2), encoded by ERR1022317.contigs.RAST.CDS.490.
- NAD+ + L-proline → 1-Pyrroline-5-carboxylate + 2 H+ + NADH in the cytosol. L-ProlineNAD+ 5-Oxidoreductase (EC 1.5.1.2, 1.5.99.8), encoded by ERR1022317.contigs.RAST.CDS.490.

Genes: ERR1022317.contigs.RAST.CDS.1335, ERR1022317.contigs.RAST.CDS.1336, ERR1022317.contigs.RAST.CDS.463, ERR1022317.contigs.RAST.CDS.841, ERR1022317.contigs.RAST.CDS.323, ERR1022317.contigs.RAST.CDS.840, ERR1022317.contigs.RAST.CDS.938, ERR1022317.contigs.RAST.CDS.598, ERR1022317.contigs.RAST.CDS.2125, ERR1022317.contigs.RAST.CDS.183, ERR1022317.contigs.RAST.CDS.1484, ERR1022317.contigs.RAST.CDS.1486, ERR1022317.contigs.RAST.CDS.284, ERR1022317.contigs.RAST.CDS.1334, ERR1022317.contigs.RAST.CDS.490

Subsystem: Arginine and proline metabolism